Pathway: Purine metabolism - Methanothermobacter sp. CaT2
KEGG pathway metc00230
Organism: Methanothermobacter sp. CaT2 (Prokaryotes > Archaea > Methanobacteriota > Methanothermobacter)
The steps and any description are KEGG's general ones. This genome's genes are matched to them by orthology.
Class: Metabolism > Nucleotide metabolism

Adenine ribonucleotide biosynthesis, IMP => ADP,ATP (module M00049, complete in this genome):
Step 1: IMP => N6-(1,2-Dicarboxyethyl)-AMP. GTP + IMP + L-Aspartate <=> GDP + Orthophosphate + N6-(1,2-Dicarboxyethyl)-AMP (R01135, EC 6.3.4.4). Catalysed by adenylosuccinate synthase: MTCT_0544.
Step 2: N6-(1,2-Dicarboxyethyl)-AMP => AMP. N6-(1,2-Dicarboxyethyl)-AMP <=> Fumarate + AMP (R01083, EC 4.3.2.2). Catalysed by adenylosuccinate lyase: MTCT_1402.
Step 3: AMP <=> ADP. ATP + AMP <=> 2 ADP (R00127, EC 2.7.4.3). Catalysed by adenylate kinase: MTCT_0027; adenylate kinase: MTCT_1478.
Step 4: ADP <=> ATP. ATP + NDP <=> ADP + Nucleoside triphosphate (R00331, EC 2.7.4.6). Catalysed by nucleoside-diphosphate kinase: MTCT_0221.

De novo purine biosynthesis, PRPP + glutamine => IMP (module M00048, partly present):
Step 1: 5-Phospho-alpha-D-ribose 1-diphosphate + L-Glutamine => 5-Phosphoribosylamine. 5-Phosphoribosylamine + Diphosphate + L-Glutamate <=> L-Glutamine + 5-Phospho-alpha-D-ribose 1-diphosphate + H2O (R01072, EC 2.4.2.14). Catalysed by amidophosphoribosyltransferase: MTCT_0573.
Step 2: 5-Phosphoribosylamine => 5'-Phosphoribosylglycinamide. ATP + 5-Phosphoribosylamine + Glycine <=> ADP + Orthophosphate + 5'-Phosphoribosylglycinamide (R04144, EC 6.3.4.13). Catalysed by phosphoribosylamine---glycine ligase: MTCT_1313.
Step 3: 5'-Phosphoribosylglycinamide => 5'-Phosphoribosyl-N-formylglycinamide. Reaction R04325 or R06974. No gene is listed for this step.
Step 4: 5'-Phosphoribosyl-N-formylglycinamide => 2-(Formamido)-N1-(5'-phosphoribosyl)acetamidine. ATP + 5'-Phosphoribosyl-N-formylglycinamide + L-Glutamine + H2O <=> ADP + Orthophosphate + 2-(Formamido)-N1-(5'-phosphoribosyl)acetamidine + L-Glutamate (R04463, EC 6.3.5.3). Catalysed by phosphoribosylformylglycinamidine synthase subunit PurS: MTCT_0135; phosphoribosylformylglycinamidine synthase subunit PurQ / glutaminase: MTCT_0134; phosphoribosylformylglycinamidine synthase subunit PurL: MTCT_1248.
Step 5: 2-(Formamido)-N1-(5'-phosphoribosyl)acetamidine => Aminoimidazole ribotide. ATP + 2-(Formamido)-N1-(5'-phosphoribosyl)acetamidine <=> ADP + Orthophosphate + Aminoimidazole ribotide (R04208, EC 6.3.3.1). Catalysed by phosphoribosylformylglycinamidine cyclo-ligase: MTCT_1097.
Step 6: Aminoimidazole ribotide => 5-Carboxyamino-1-(5-phospho-D-ribosyl)imidazole. Reaction R07404. No gene is listed for this step.
Step 7: 5-Carboxyamino-1-(5-phospho-D-ribosyl)imidazole <=> 1-(5-Phospho-D-ribosyl)-5-amino-4-imidazolecarboxylate (R07405, EC 5.4.99.18). Catalysed by 5-(carboxyamino)imidazole ribonucleotide mutase: MTCT_1266.
Step 8: 1-(5-Phospho-D-ribosyl)-5-amino-4-imidazolecarboxylate <=> 1-(5'-Phosphoribosyl)-5-amino-4-(N-succinocarboxamide)-imidazole. ATP + 1-(5-Phospho-D-ribosyl)-5-amino-4-imidazolecarboxylate + L-Aspartate <=> ADP + Orthophosphate + 1-(5'-Phosphoribosyl)-5-amino-4-(N-succinocarboxamide)-imidazole (R04591, EC 6.3.2.6). Catalysed by phosphoribosylaminoimidazole-succinocarboxamide synthase: MTCT_0136.
Step 9: 1-(5'-Phosphoribosyl)-5-amino-4-(N-succinocarboxamide)-imidazole <=> 1-(5'-Phosphoribosyl)-5-amino-4-imidazolecarboxamide. 1-(5'-Phosphoribosyl)-5-amino-4-(N-succinocarboxamide)-imidazole <=> Fumarate + 1-(5'-Phosphoribosyl)-5-amino-4-imidazolecarboxamide (R04559, EC 4.3.2.2). Catalysed by adenylosuccinate lyase: MTCT_1402.
Step 10: 1-(5'-Phosphoribosyl)-5-amino-4-imidazolecarboxamide => 1-(5'-Phosphoribosyl)-5-formamido-4-imidazolecarboxamide. Formate + ATP + 1-(5'-Phosphoribosyl)-5-amino-4-imidazolecarboxamide <=> ADP + Orthophosphate + 1-(5'-Phosphoribosyl)-5-formamido-4-imidazolecarboxamide (R06975, EC 6.3.4.23). Catalysed by 5-formaminoimidazole-4-carboxamide-1-(beta)-D-ribofuranosyl 5'-monophosphate synthetase: MTCT_1094.
Step 11: 1-(5'-Phosphoribosyl)-5-formamido-4-imidazolecarboxamide <=> IMP. IMP + H2O <=> 1-(5'-Phosphoribosyl)-5-formamido-4-imidazolecarboxamide (R01127, EC 3.5.4.10). Catalysed by IMP cyclohydrolase: MTCT_0928.

Deoxyribonucleotide biosynthesis, ADP/GDP/CDP/UDP => dATP/dGTP/dCTP/dUTP (module M00053, partly present):
Step 1: ADP => dADP. dADP + Thioredoxin disulfide + H2O <=> Thioredoxin + ADP (R02017, EC 1.17.4.1). Catalysed by ribonucleoside-diphosphate reductase alpha chain: MTCT_0579.
Step 2: dADP <=> dATP. ATP + dADP <=> ADP + dATP (R01137, EC 2.7.4.6). Catalysed by nucleoside-diphosphate kinase: MTCT_0221.
Step 3: New starting compound: GDP => dGDP. dGDP + Thioredoxin disulfide + H2O <=> GDP + Thioredoxin (R02019, EC 1.17.4.1). Catalysed by ribonucleoside-diphosphate reductase alpha chain: MTCT_0579.
Step 4: dGDP <=> dGTP. ATP + dGDP <=> ADP + dGTP (R01857, EC 2.7.4.6). Catalysed by nucleoside-diphosphate kinase: MTCT_0221.
Step 5: New starting compound: CDP => dCDP. dCDP + Thioredoxin disulfide + H2O <=> Thioredoxin + CDP (R02024, EC 1.17.4.1). Catalysed by ribonucleoside-diphosphate reductase alpha chain: MTCT_0579.
Step 6: dCDP => dCTP. ATP + dCDP <=> ADP + dCTP (R02326, EC 2.7.4.6). Catalysed by nucleoside-diphosphate kinase: MTCT_0221.
Step 7: New starting compound: UDP => dUDP. dUDP + Thioredoxin disulfide + H2O <=> Thioredoxin + UDP (R02018, EC 1.17.4.1). Catalysed by ribonucleoside-diphosphate reductase alpha chain: MTCT_0579.
Step 8: dUDP => dUTP. ATP + dUDP <=> ADP + dUTP (R02331, EC 2.7.4.6). Catalysed by nucleoside-diphosphate kinase: MTCT_0221.

Guanine ribonucleotide biosynthesis, IMP => GDP,GTP (module M00050, partly present):
Step 1: IMP => Xanthosine 5'-phosphate. IMP + NAD+ + H2O <=> Xanthosine 5'-phosphate + NADH + H+ (R01130, EC 1.1.1.205). Catalysed by IMP dehydrogenase: MTCT_0107.
Step 2: Xanthosine 5'-phosphate => GMP. Reaction R01230 or R01231. No gene is listed for this step.
Step 3: GMP <=> GDP. Reaction R00332. No gene is listed for this step.
Step 4: GDP <=> GTP. ATP + GDP <=> ADP + GTP (R00330, EC 2.7.4.6). Catalysed by nucleoside-diphosphate kinase: MTCT_0221.

Further reactions:
- IMP => Inosine. IMP + H2O <=> Inosine + Orthophosphate (R01126, EC 3.1.3.5). Catalysed by 5'/3'-nucleotidase: MTCT_1303.
- AMP => Adenosine. AMP + H2O <=> Adenosine + Orthophosphate (R00183, EC 3.1.3.5). Catalysed by 5'/3'-nucleotidase: MTCT_1303.
- GMP => Guanosine. GMP + H2O <=> Guanosine + Orthophosphate (R01227, EC 3.1.3.5). Catalysed by 5'/3'-nucleotidase: MTCT_1303.
- D-Ribose 5-phosphate => 5-Phospho-alpha-D-ribose 1-diphosphate. ATP + D-Ribose 5-phosphate <=> AMP + 5-Phospho-alpha-D-ribose 1-diphosphate (R01049, EC 2.7.6.1). Catalysed by ribose-phosphate pyrophosphokinase: MTCT_0702.
- 1-(5'-Phosphoribosyl)-5-amino-4-imidazolecarboxamide <=> 5-Amino-4-imidazolecarboxyamide. 1-(5'-Phosphoribosyl)-5-amino-4-imidazolecarboxamide + Diphosphate <=> 5-Amino-4-imidazolecarboxyamide + 5-Phospho-alpha-D-ribose 1-diphosphate (R04378, EC 2.4.2.7). Catalysed by adenine phosphoribosyltransferase: MTCT_1197.
- Adenine => Hypoxanthine. Adenine + H2O <=> Hypoxanthine + Ammonia (R01244, EC 3.5.4.2). Catalysed by adenine deaminase: MTCT_0784.
- dAMP <=> dADP. ATP + dAMP <=> ADP + dADP (R01547, EC 2.7.4.3). Catalysed by adenylate kinase: MTCT_0027; adenylate kinase: MTCT_1478.
- dAMP <=> Deoxyadenosine. dAMP + H2O <=> Deoxyadenosine + Orthophosphate (R02088, EC 3.1.3.5). Catalysed by 5'/3'-nucleotidase: MTCT_1303.
- AMP <=> Adenine. AMP + Diphosphate <=> Adenine + 5-Phospho-alpha-D-ribose 1-diphosphate (R00190, EC 2.4.2.7). Catalysed by adenine phosphoribosyltransferase: MTCT_1197.
- Inosine <=> IMP. ATP + Inosine <=> ADP + IMP (R01131, EC 2.7.1.73). Catalysed by nucleoside kinase: MTCT_1409.
- Xanthosine 5'-phosphate => Xanthosine. Xanthosine 5'-phosphate + H2O <=> Xanthosine + Orthophosphate (R02719, EC 3.1.3.5). Catalysed by 5'/3'-nucleotidase: MTCT_1303.
- ATP => ADP. ATP + H2O <=> ADP + Orthophosphate (R00086, EC 3.6.1.15). Catalysed by nucleoside-triphosphatase: MTCT_0969.
- ATP => 3',5'-Cyclic AMP. ATP <=> 3',5'-Cyclic AMP + Diphosphate (R00089, EC 4.6.1.1). Catalysed by adenylate cyclase, class 2: MTCT_1488.
- ATP => dATP. ATP + Formate <=> dATP + CO2 + H2O (R11634, EC 1.1.98.6). Catalysed by ribonucleoside-triphosphate reductase (formate): MTCT_1404.
- GMP <=> Guanosine. ATP + Guanosine <=> ADP + GMP (R01228, EC 2.7.1.73). Catalysed by nucleoside kinase: MTCT_1409.
- dGTP => dGMP. dGTP + H2O <=> dGMP + Diphosphate (R01855, EC 3.6.1.-). Catalysed by XTP/dITP diphosphohydrolase: MTCT_1295.
- dGMP <=> Deoxyguanosine. dGMP + H2O <=> Deoxyguanosine + Orthophosphate (R01968, EC 3.1.3.5). Catalysed by 5'/3'-nucleotidase: MTCT_1303.
- N6-Succino-2-amino-2'-deoxyadenylate => dZMP. N6-Succino-2-amino-2'-deoxyadenylate <=> dZMP + Fumarate (R12851, EC 4.3.2.2). Catalysed by adenylosuccinate lyase: MTCT_1402.
- dZDP => dZTP. dZDP + ATP <=> dZTP + ADP (R12853, EC 2.7.4.6). Catalysed by nucleoside-diphosphate kinase: MTCT_0221.
- GTP => 3',5'-Cyclic GMP. GTP <=> 3',5'-Cyclic GMP + Diphosphate (R00434, EC 4.6.1.1). Catalysed by adenylate cyclase, class 2: MTCT_1488.
- GTP => dGTP. GTP + Formate <=> dGTP + CO2 + H2O (R11633, EC 1.1.98.6). Catalysed by ribonucleoside-triphosphate reductase (formate): MTCT_1404.
- ITP => IDP. ITP + H2O <=> IDP + Orthophosphate (R00719, EC 3.6.1.73). Catalysed by inosine/xanthosine triphosphatase: MTCT_1728.
- IDP <=> ITP. ATP + IDP <=> ADP + ITP (R00722, EC 2.7.4.6). Catalysed by nucleoside-diphosphate kinase: MTCT_0221.
- ITP => IMP. ITP + H2O <=> IMP + Diphosphate (R00720, EC 3.6.1.66). Catalysed by XTP/dITP diphosphohydrolase: MTCT_1295.
- alpha-D-Ribose 1-phosphate <=> D-Ribose 5-phosphate (R01057, EC 5.4.2.2). Catalysed by phosphomannomutase / phosphoglucomutase: MTCT_1443.
- XTP => Xanthosine 5'-phosphate. XTP + H2O <=> Xanthosine 5'-phosphate + Diphosphate (R02720, EC 3.6.1.66). Catalysed by XTP/dITP diphosphohydrolase: MTCT_1295.
- dIDP <=> dITP. ATP + dIDP <=> ADP + dITP (R03530, EC 2.7.4.6). Catalysed by nucleoside-diphosphate kinase: MTCT_0221.
- dITP => 2'-Deoxyinosine 5'-phosphate. dITP + H2O <=> 2'-Deoxyinosine 5'-phosphate + Diphosphate (R03531, EC 3.6.1.66). Catalysed by XTP/dITP diphosphohydrolase: MTCT_1295.
- 3'-AMP => Adenosine. 3'-AMP + H2O <=> Adenosine + Orthophosphate (R01562, EC 3.1.3.6). Catalysed by 5'/3'-nucleotidase: MTCT_1303.
- Guanosine 3'-phosphate => Guanosine. Guanosine 3'-phosphate + H2O <=> Guanosine + Orthophosphate (R02148, EC 3.1.3.6). Catalysed by 5'/3'-nucleotidase: MTCT_1303.

Modules complete in this genome:
- Adenine ribonucleotide biosynthesis, IMP => ADP,ATP (M00049)
- PRPP biosynthesis, ribose-5P => PRPP (M00005)
